Path2Models BMID000000141645: Tryptophan metabolism
Organism: Lactobacillus casei (strain ATCC 334)
7 reactions and 11 genes.
The model assigns no subsystems; reactions are grouped by the KEGG pathway of their KEGG reaction, so a group may be only a fragment of its pathway. Arrows are two-way because the pipeline did not curate directions.

reaction | equation | compartment | EC | gene rule | PMID
Acetyl-CoA:acetyl-CoA C-acetyltransferase | CoA + acetoacetyl-CoA(4-) ⇌ 2 acetyl-CoA(4-) | intracellular | 2.3.1.16, 2.3.1.9 | LSEI_1787 | -
Indole-3-acetamide amidohydrolase | H2O + indole-3-acetamide ⇌ NH4(+) + indole-3-acetate | intracellular | 3.5.1.4 | LSEI_2282 or MetaCyc_GH4S_1892_MONOMER or MetaCyc_GH4S_2280_MONOMER or MetaCyc_GH4S_2752_MONOMER or MetaCyc_GH4S_2764_MONOMER or MetaCyc_GH4S_2819_MONOMER | -
Indole-3-acetaldehyde:NAD+ oxidoreductase | H2O + indole-3-acetaldehyde + NAD(+) ⇌ 2 H(+) + NADH(2-) + indole-3-acetate | intracellular | 1.2.1.3 | MetaCyc_GH4S_2276_MONOMER or MetaCyc_GH4S_2421_MONOMER | -
Indolelactate:NAD+ oxidoreductase | H(+) + NADH(2-) + 3-(indol-3-yl)pyruvate ⇌ 3-(indol-3-yl)lactate + NAD(+) | intracellular | 1.1.1.110 | MetaCyc_GH4S_2113_MONOMER | -
5-Hydroxyindoleacetaldehyde:NAD+ oxidoreductase | 2 H(+) + NADH(2-) + (5-hydroxyindol-3-yl)acetate ⇌ (5-hydroxyindol-3-yl)acetaldehyde + H2O + NAD(+) | intracellular | 1.2.1.3 | MetaCyc_GH4S_2276_MONOMER or MetaCyc_GH4S_2421_MONOMER | -
L-Tryptophan:2-oxoglutarate aminotransferase | 2-oxoglutarate + L-tryptophan zwitterion ⇌ 3-(indol-3-yl)pyruvate + L-glutamate | intracellular | 2.6.1.27 | MetaCyc_GH4S_864_MONOMER | -
(S)-3-Hydroxybutanoyl-CoA hydro-lyase | H2O + crotonoyl-CoA(4-) ⇌ (S)-3-hydroxybutanoyl-CoA(4-) | intracellular | 4.2.1.-, 4.2.1.116, 4.2.1.17, 4.2.1.55 | - | -